One subsystem of BiGGr 562_15191, a genome-scale metabolic model of Escherichia coli (genome 562.15191): 16 reactions and 16 genes.
The model file names no subsystems; reactions are grouped by the subsystem or pathway that their identifiers have in BiGG, VMH, KEGG or MetaCyc, so a group may be only a fragment of its pathway.

reaction | equation | compartment | EC | gene rule | PMID
3-isopropylmalate dehydrogenase | (2R,3S)-3-isopropylmalate(2-) + NAD(1-) -> (2S)-2-isopropyl-3-oxosuccinate(2-) + hydron + NADH(2-) | cytosol | 1.1.1.85 | GHDKKOLI_00073 or GHDKKOLI_02040 | -
2-Oxo-4-methyl-3-carboxypentanoate decarboxylation | (2S)-2-isopropyl-3-oxosuccinate(2-) + hydron -> 4-methyl-2-oxopentanoate + CO2 | cytosol | 1.1.1.85 | none (spontaneous) | -
leucine transaminase (irreversible) | 4-methyl-2-oxopentanoate + L-glutamate(1-) -> 2-oxoglutarate(2-) + L-leucine zwitterion | cytosol | 2.6.1.42, 2.6.1.6, 2.6.1.67 | GHDKKOLI_04110 or GHDKKOLI_04400 | -
isoleucine transaminase | 2-oxoglutarate(2-) + L-isoleucine zwitterion <-> (S)-3-methyl-2-oxovalerate + L-glutamate(1-) | cytosol | 2.6.1.42 | GHDKKOLI_04110 | -
valine transaminase | 2-oxoglutarate(2-) + L-valine zwitterion <-> 3-methyl-2-oxobutanoate + L-glutamate(1-) | cytosol | 2.6.1.42, 2.6.1.6 | GHDKKOLI_04110 | -
2-isopropylmalate synthase | 3-methyl-2-oxobutanoate + acetyl-CoA(4-) + H2O -> (2S)-2-isopropylmalate(2-) + coenzyme A(4-) + hydron | cytosol | 2.3.3.13 | GHDKKOLI_00074 | -
2-isopropylmalate hydratase | 2-isopropylmaleate(2-) + H2O <-> (2S)-2-isopropylmalate(2-) | cytosol | 4.2.1.33 | GHDKKOLI_00071 and GHDKKOLI_00072 | -
2-aceto-2-hydroxybutanoate synthase | 2-oxobutanoate + hydron + pyruvate -> (S)-2-acetyl-2-hydroxybutanoate + CO2 | cytosol | 2.2.1.6 | (GHDKKOLI_04012 and GHDKKOLI_04013) or (GHDKKOLI_00076 and GHDKKOLI_00077) | -
ketol-acid reductoisomerase (2-Acetolactate) | (S)-2-acetyl-2-hydroxybutanoate + hydron + NADPH(4-) <-> (2R,3R)-2,3-dihydroxy-3-methylpentanoate + NADP(3-) | cytosol | 1.1.1.86 | GHDKKOLI_04114 | -
Dihydroxy-acid dehydratase (2,3-dihydroxy-3-methylpentanoate) | (2R,3R)-2,3-dihydroxy-3-methylpentanoate -> (S)-3-methyl-2-oxovalerate + H2O | cytosol | 4.2.1.9 | GHDKKOLI_04111 | -
ketol-acid reductoisomerase (2,3-dihydroxy-3-methylbutanoate) | (R)-2,3-dihydroxy-3-methylbutanoate + NADP(3-) <-> (2S)-2-hydroxy-2-methyl-3-oxobutanoate + hydron + NADPH(4-) | cytosol | 1.1.1.383, 1.1.1.86 | GHDKKOLI_04114 | -
acetolactate synthase | hydron + 2 pyruvate -> (2S)-2-hydroxy-2-methyl-3-oxobutanoate + CO2 | cytosol | 2.2.1.6 | (GHDKKOLI_00076 and GHDKKOLI_00077) or (GHDKKOLI_04012 and GHDKKOLI_04013) | -
Valine-pyruvate aminotransferase | 3-methyl-2-oxobutanoate + L-alanine <-> pyruvate + L-valine zwitterion | cytosol | 2.6.1.66 | GHDKKOLI_03914 | -
dihydroxy-acid dehydratase (2,3-dihydroxy-3-methylbutanoate) | (R)-2,3-dihydroxy-3-methylbutanoate -> 3-methyl-2-oxobutanoate + H2O | cytosol | 4.2.1.9 | GHDKKOLI_04111 | -
3-isopropylmalate dehydratase | (2R,3S)-3-isopropylmalate(2-) <-> 2-isopropylmaleate(2-) + H2O | cytosol | 4.2.1.33 | GHDKKOLI_00071 and GHDKKOLI_00072 | -
L-threonine deaminase | L-threonine zwitterion -> 2-oxobutanoate + ammonium | cytosol | 4.3.1.19 | GHDKKOLI_04112 or GHDKKOLI_03423 | -

Subsystem: Valine, leucine, and isoleucine metabolism